One subsystem of Path2Models BMID000000141401, a genome-scale metabolic model of Salmonella paratyphi A (strain ATCC 9150 / SARB42): 3 reactions and 8 genes.
The model assigns no subsystems; reactions are grouped by the KEGG pathway of their KEGG reaction, so a group may be only a fragment of its pathway. Arrows are two-way because the pipeline did not curate directions.

1. chorismate hydroxymutase, EC 5.4.4.2, 5.4.99.6
   chorismate(2-) ⇌ isochorismate(2-)  (intracellular)
   Genes: SPA0553 or SPA2139 or MetaCyc_GH9O_669_MONOMER or MetaCyc_GH9O_2961_MONOMER

2. Isochorismate pyruvate-hydrolase, EC 3.3.2.1
   H2O + isochorismate(2-) ⇌ 2,3-dihydroxy-2,3-dihydrobenzoate + pyruvate  (intracellular)
   Genes: SPA2137 or MetaCyc_GH9O_2959_MONOMER

3. 2,3-dihydro-2,3-dihydroxybenzoate:NAD+ oxidoreductase, EC 1.3.1.28
   H(+) + NADH(2-) + 2,3-dihydroxybenzoate ⇌ 2,3-dihydroxy-2,3-dihydrobenzoate + NAD(+)  (intracellular)
   Genes: SPA2136 or MetaCyc_GH9O_2958_MONOMER

Subsystem: Biosynthesis of siderophore group nonribosomal peptides